Lightreactions in an organism or community that the file does not name (part 37 of 41)
Subsystem of Model Exported from COBRA Toolbox (emilpaulitz/PCM), a genome-scale metabolic model of an organism or community that the file does not name. It holds 1302 reactions and 102 genes.

- 2 H2O, water [chloroplast] + 4 H+, proton [chloroplast] + 4 Photon [chloroplast] + 2 Plastoquinone-9 [chloroplast] + 0.00585607 prot_G00178 [chloroplast] + 0.00847227 prot_G00239 [chloroplast] + 0.0043989 prot_G00309 [chloroplast] + 0.00851752 prot_G00338 [chloroplast] + 0.00354605 prot_G00453 [chloroplast] + 0.00411388 prot_G00557 [chloroplast] + 0.0105954 prot_G00719 [chloroplast] + 0.00334461 prot_G00950 [chloroplast] + 0.00747528 prot_G00967 [chloroplast] + 0.0230915 prot_G01582 [chloroplast] + 0.0118793 prot_G01598 [chloroplast] + 0.0033811 prot_G01624 [chloroplast] + 0.0170967 prot_G01684 [chloroplast] + 0.0144323 prot_P56761 [chloroplast] + 0.00342562 prot_P56779 [chloroplast] + 0.00150243 prot_P56781 [chloroplast] + 0.0025454 prot_P56782 [chloroplast] + 0.00239724 prot_P56790 [chloroplast] + 0.00163125 prot_P60129 [chloroplast] + 0.00139477 prot_P61839 [chloroplast] + 0.00161446 prot_P62095 [chloroplast] + 0.00152104 prot_P62100 [chloroplast] + 0.00138054 prot_P62109 [chloroplast] + 0.00172321 prot_P62113 [chloroplast] → O2, oxygen [chloroplast] + 4 H+, proton [thylakoidLumen] + 2 Plastoquinol-9 [chloroplast]. photosystem II (EC 1.10.3.9), encoded by ATZin9_CG10140 and ATZin9_CG10440 and ATZin9_CG10790 and ATZin9_CG10800 and AtCg00070 and AtCg00080 and AtCg00220 and AtCg00270 and AtCg00300 and AtCg00550 and AtCg00560 and AtCg00570 and AtCg00580 and AtCg00690 and AtCg00700 and ATZin9_1G15510 and ATZin9_1G42340 and ATZin9_1G59980 and ATZin9_1G70640 and ATZin9_2G15290 and ATZin9_2G30920 and ATZin9_3G30300 and ATZin9_3G46220 and ATZin9_4G14790.
- 2 H2O, water [chloroplast] + 4 H+, proton [chloroplast] + 4 Photon [chloroplast] + 2 Plastoquinone-9 [chloroplast] + 0.00585607 prot_G00178 [chloroplast] + 0.00847227 prot_G00239 [chloroplast] + 0.0043989 prot_G00309 [chloroplast] + 0.00851752 prot_G00338 [chloroplast] + 0.00354605 prot_G00453 [chloroplast] + 0.00411388 prot_G00557 [chloroplast] + 0.0105954 prot_G00719 [chloroplast] + 0.00334461 prot_G00950 [chloroplast] + 0.00747528 prot_G00967 [chloroplast] + 0.0118793 prot_G01598 [chloroplast] + 0.0033811 prot_G01628 [chloroplast] + 0.0170967 prot_G01652 [chloroplast] + 0.0254697 prot_G01688 [chloroplast] + 0.0144323 prot_P56761 [chloroplast] + 0.00342562 prot_P56779 [chloroplast] + 0.00150243 prot_P56781 [chloroplast] + 0.0025454 prot_P56782 [chloroplast] + 0.00239724 prot_P56790 [chloroplast] + 0.00163125 prot_P60129 [chloroplast] + 0.00139477 prot_P61839 [chloroplast] + 0.00161446 prot_P62095 [chloroplast] + 0.00152104 prot_P62100 [chloroplast] + 0.00138054 prot_P62109 [chloroplast] + 0.00172321 prot_P62113 [chloroplast] → O2, oxygen [chloroplast] + 4 H+, proton [thylakoidLumen] + 2 Plastoquinol-9 [chloroplast]. photosystem II (EC 1.10.3.9), encoded by ATZin9_CG10140 and ATZin9_CG10200 and ATZin9_CG10870 and ATZin9_CG10930 and AtCg00070 and AtCg00080 and AtCg00220 and AtCg00270 and AtCg00300 and AtCg00550 and AtCg00560 and AtCg00570 and AtCg00580 and AtCg00690 and AtCg00700 and ATZin9_1G15510 and ATZin9_1G42340 and ATZin9_1G59980 and ATZin9_1G70640 and ATZin9_2G15290 and ATZin9_2G30920 and ATZin9_3G30300 and ATZin9_3G46220 and ATZin9_4G14790.
- 2 H2O, water [chloroplast] + 4 H+, proton [chloroplast] + 4 Photon [chloroplast] + 2 Plastoquinone-9 [chloroplast] + 0.00585607 prot_G00178 [chloroplast] + 0.00847227 prot_G00239 [chloroplast] + 0.0043989 prot_G00309 [chloroplast] + 0.00851752 prot_G00338 [chloroplast] + 0.00354605 prot_G00453 [chloroplast] + 0.00411388 prot_G00557 [chloroplast] + 0.0105954 prot_G00719 [chloroplast] + 0.00334461 prot_G00950 [chloroplast] + 0.00747528 prot_G00967 [chloroplast] + 0.0118793 prot_G01598 [chloroplast] + 0.0170967 prot_G01663 [chloroplast] + 0.0033811 prot_G01681 [chloroplast] + 0.0254697 prot_G01688 [chloroplast] + 0.0144323 prot_P56761 [chloroplast] + 0.00342562 prot_P56779 [chloroplast] + 0.00150243 prot_P56781 [chloroplast] + 0.0025454 prot_P56782 [chloroplast] + 0.00239724 prot_P56790 [chloroplast] + 0.00163125 prot_P60129 [chloroplast] + 0.00139477 prot_P61839 [chloroplast] + 0.00161446 prot_P62095 [chloroplast] + 0.00152104 prot_P62100 [chloroplast] + 0.00138054 prot_P62109 [chloroplast] + 0.00172321 prot_P62113 [chloroplast] → O2, oxygen [chloroplast] + 4 H+, proton [thylakoidLumen] + 2 Plastoquinol-9 [chloroplast]. photosystem II (EC 1.10.3.9), encoded by ATZin9_CG10140 and ATZin9_CG10200 and ATZin9_CG10860 and ATZin9_CG10940 and AtCg00070 and AtCg00080 and AtCg00220 and AtCg00270 and AtCg00300 and AtCg00550 and AtCg00560 and AtCg00570 and AtCg00580 and AtCg00690 and AtCg00700 and ATZin9_1G15510 and ATZin9_1G42340 and ATZin9_1G59980 and ATZin9_1G70640 and ATZin9_2G15290 and ATZin9_2G30920 and ATZin9_3G30300 and ATZin9_3G46220 and ATZin9_4G14790.
- 2 H2O, water [chloroplast] + 4 H+, proton [chloroplast] + 4 Photon [chloroplast] + 2 Plastoquinone-9 [chloroplast] + 0.00585607 prot_G00178 [chloroplast] + 0.00847227 prot_G00239 [chloroplast] + 0.0043989 prot_G00309 [chloroplast] + 0.00851752 prot_G00338 [chloroplast] + 0.00354605 prot_G00453 [chloroplast] + 0.00411388 prot_G00557 [chloroplast] + 0.0105954 prot_G00719 [chloroplast] + 0.00334461 prot_G00950 [chloroplast] + 0.00747528 prot_G00967 [chloroplast] + 0.0230915 prot_G01582 [chloroplast] + 0.0033811 prot_G01624 [chloroplast] + 0.0118793 prot_G01653 [chloroplast] + 0.0170967 prot_G01663 [chloroplast] + 0.0144323 prot_P56761 [chloroplast] + 0.00342562 prot_P56779 [chloroplast] + 0.00150243 prot_P56781 [chloroplast] + 0.0025454 prot_P56782 [chloroplast] + 0.00239724 prot_P56790 [chloroplast] + 0.00163125 prot_P60129 [chloroplast] + 0.00139477 prot_P61839 [chloroplast] + 0.00161446 prot_P62095 [chloroplast] + 0.00152104 prot_P62100 [chloroplast] + 0.00138054 prot_P62109 [chloroplast] + 0.00172321 prot_P62113 [chloroplast] → O2, oxygen [chloroplast] + 4 H+, proton [thylakoidLumen] + 2 Plastoquinol-9 [chloroplast]. photosystem II (EC 1.10.3.9), encoded by ATZin9_CG10040 and ATZin9_CG10440 and ATZin9_CG10800 and ATZin9_CG10860 and AtCg00070 and AtCg00080 and AtCg00220 and AtCg00270 and AtCg00300 and AtCg00550 and AtCg00560 and AtCg00570 and AtCg00580 and AtCg00690 and AtCg00700 and ATZin9_1G15510 and ATZin9_1G42340 and ATZin9_1G59980 and ATZin9_1G70640 and ATZin9_2G15290 and ATZin9_2G30920 and ATZin9_3G30300 and ATZin9_3G46220 and ATZin9_4G14790.
- 2 H2O, water [chloroplast] + 4 H+, proton [chloroplast] + 4 Photon [chloroplast] + 2 Plastoquinone-9 [chloroplast] + 0.00585607 prot_G00178 [chloroplast] + 0.00847227 prot_G00239 [chloroplast] + 0.0043989 prot_G00309 [chloroplast] + 0.00851752 prot_G00338 [chloroplast] + 0.00354605 prot_G00453 [chloroplast] + 0.00411388 prot_G00557 [chloroplast] + 0.0105954 prot_G00719 [chloroplast] + 0.00334461 prot_G00950 [chloroplast] + 0.00747528 prot_G00967 [chloroplast] + 0.0230915 prot_G01582 [chloroplast] + 0.0033811 prot_G01628 [chloroplast] + 0.0118793 prot_G01653 [chloroplast] + 0.0170967 prot_G01684 [chloroplast] + 0.0144323 prot_P56761 [chloroplast] + 0.00342562 prot_P56779 [chloroplast] + 0.00150243 prot_P56781 [chloroplast] + 0.0025454 prot_P56782 [chloroplast] + 0.00239724 prot_P56790 [chloroplast] + 0.00163125 prot_P60129 [chloroplast] + 0.00139477 prot_P61839 [chloroplast] + 0.00161446 prot_P62095 [chloroplast] + 0.00152104 prot_P62100 [chloroplast] + 0.00138054 prot_P62109 [chloroplast] + 0.00172321 prot_P62113 [chloroplast] → O2, oxygen [chloroplast] + 4 H+, proton [thylakoidLumen] + 2 Plastoquinol-9 [chloroplast]. photosystem II (EC 1.10.3.9), encoded by ATZin9_CG10040 and ATZin9_CG10440 and ATZin9_CG10790 and ATZin9_CG10870 and AtCg00070 and AtCg00080 and AtCg00220 and AtCg00270 and AtCg00300 and AtCg00550 and AtCg00560 and AtCg00570 and AtCg00580 and AtCg00690 and AtCg00700 and ATZin9_1G15510 and ATZin9_1G42340 and ATZin9_1G59980 and ATZin9_1G70640 and ATZin9_2G15290 and ATZin9_2G30920 and ATZin9_3G30300 and ATZin9_3G46220 and ATZin9_4G14790.
- 2 H2O, water [chloroplast] + 4 H+, proton [chloroplast] + 4 Photon [chloroplast] + 2 Plastoquinone-9 [chloroplast] + 0.00585607 prot_G00178 [chloroplast] + 0.00847227 prot_G00239 [chloroplast] + 0.0043989 prot_G00309 [chloroplast] + 0.00851752 prot_G00338 [chloroplast] + 0.00354605 prot_G00453 [chloroplast] + 0.00411388 prot_G00557 [chloroplast] + 0.0105954 prot_G00719 [chloroplast] + 0.00334461 prot_G00950 [chloroplast] + 0.00747528 prot_G00967 [chloroplast] + 0.0170967 prot_G01652 [chloroplast] + 0.0118793 prot_G01653 [chloroplast] + 0.0033811 prot_G01681 [chloroplast] + 0.0254697 prot_G01688 [chloroplast] + 0.0144323 prot_P56761 [chloroplast] + 0.00342562 prot_P56779 [chloroplast] + 0.00150243 prot_P56781 [chloroplast] + 0.0025454 prot_P56782 [chloroplast] + 0.00239724 prot_P56790 [chloroplast] + 0.00163125 prot_P60129 [chloroplast] + 0.00139477 prot_P61839 [chloroplast] + 0.00161446 prot_P62095 [chloroplast] + 0.00152104 prot_P62100 [chloroplast] + 0.00138054 prot_P62109 [chloroplast] + 0.00172321 prot_P62113 [chloroplast] → O2, oxygen [chloroplast] + 4 H+, proton [thylakoidLumen] + 2 Plastoquinol-9 [chloroplast]. photosystem II (EC 1.10.3.9), encoded by ATZin9_CG10040 and ATZin9_CG10200 and ATZin9_CG10930 and ATZin9_CG10940 and AtCg00070 and AtCg00080 and AtCg00220 and AtCg00270 and AtCg00300 and AtCg00550 and AtCg00560 and AtCg00570 and AtCg00580 and AtCg00690 and AtCg00700 and ATZin9_1G15510 and ATZin9_1G42340 and ATZin9_1G59980 and ATZin9_1G70640 and ATZin9_2G15290 and ATZin9_2G30920 and ATZin9_3G30300 and ATZin9_3G46220 and ATZin9_4G14790.
- 2 H2O, water [chloroplast] + 4 H+, proton [chloroplast] + 4 Photon [chloroplast] + 2 Plastoquinone-9 [chloroplast] + 0.00585607 prot_G00178 [chloroplast] + 0.00847227 prot_G00239 [chloroplast] + 0.0043989 prot_G00309 [chloroplast] + 0.00851752 prot_G00338 [chloroplast] + 0.00354605 prot_G00453 [chloroplast] + 0.00411388 prot_G00557 [chloroplast] + 0.0105954 prot_G00719 [chloroplast] + 0.00334461 prot_G00950 [chloroplast] + 0.00747528 prot_G00967 [chloroplast] + 0.0118793 prot_G01598 [chloroplast] + 0.0033811 prot_G01628 [chloroplast] + 0.0170967 prot_G01663 [chloroplast] + 0.0254697 prot_G01688 [chloroplast] + 0.0144323 prot_P56761 [chloroplast] + 0.00342562 prot_P56779 [chloroplast] + 0.00150243 prot_P56781 [chloroplast] + 0.0025454 prot_P56782 [chloroplast] + 0.00239724 prot_P56790 [chloroplast] + 0.00163125 prot_P60129 [chloroplast] + 0.00139477 prot_P61839 [chloroplast] + 0.00161446 prot_P62095 [chloroplast] + 0.00152104 prot_P62100 [chloroplast] + 0.00138054 prot_P62109 [chloroplast] + 0.00172321 prot_P62113 [chloroplast] → O2, oxygen [chloroplast] + 4 H+, proton [thylakoidLumen] + 2 Plastoquinol-9 [chloroplast]. photosystem II (EC 1.10.3.9), encoded by ATZin9_CG10140 and ATZin9_CG10200 and ATZin9_CG10860 and ATZin9_CG10870 and AtCg00070 and AtCg00080 and AtCg00220 and AtCg00270 and AtCg00300 and AtCg00550 and AtCg00560 and AtCg00570 and AtCg00580 and AtCg00690 and AtCg00700 and ATZin9_1G15510 and ATZin9_1G42340 and ATZin9_1G59980 and ATZin9_1G70640 and ATZin9_2G15290 and ATZin9_2G30920 and ATZin9_3G30300 and ATZin9_3G46220 and ATZin9_4G14790.
- 2 H2O, water [chloroplast] + 4 H+, proton [chloroplast] + 4 Photon [chloroplast] + 2 Plastoquinone-9 [chloroplast] + 0.00585607 prot_G00178 [chloroplast] + 0.00847227 prot_G00239 [chloroplast] + 0.0043989 prot_G00309 [chloroplast] + 0.00851752 prot_G00338 [chloroplast] + 0.00354605 prot_G00453 [chloroplast] + 0.00411388 prot_G00557 [chloroplast] + 0.00334461 prot_G00950 [chloroplast] + 0.00721216 prot_G01160 [chloroplast] + 0.0106338 prot_G01351 [chloroplast] + 0.0170967 prot_G01575 [chloroplast] + 0.0033811 prot_G01624 [chloroplast] + 0.0118793 prot_G01629 [chloroplast] + 0.0254697 prot_G01688 [chloroplast] + 0.0144323 prot_P56761 [chloroplast] + 0.00342562 prot_P56779 [chloroplast] + 0.00150243 prot_P56781 [chloroplast] + 0.0025454 prot_P56782 [chloroplast] + 0.00239724 prot_P56790 [chloroplast] + 0.00163125 prot_P60129 [chloroplast] + 0.00139477 prot_P61839 [chloroplast] + 0.00161446 prot_P62095 [chloroplast] + 0.00152104 prot_P62100 [chloroplast] + 0.00138054 prot_P62109 [chloroplast] + 0.00172321 prot_P62113 [chloroplast] → O2, oxygen [chloroplast] + 4 H+, proton [thylakoidLumen] + 2 Plastoquinol-9 [chloroplast]. photosystem II (EC 1.10.3.9), encoded by ATZin9_CG10200 and ATZin9_CG10540 and ATZin9_CG10800 and ATZin9_CG11140 and AtCg00070 and AtCg00080 and AtCg00220 and AtCg00270 and AtCg00300 and AtCg00550 and AtCg00560 and AtCg00570 and AtCg00580 and AtCg00690 and AtCg00700 and ATZin9_1G15510 and ATZin9_1G42340 and ATZin9_1G59980 and ATZin9_1G70640 and ATZin9_2G15290 and ATZin9_2G30920 and ATZin9_3G30300 and ATZin9_4G28790 and ATZin9_5G64690.
- 2 H2O, water [chloroplast] + 4 H+, proton [chloroplast] + 4 Photon [chloroplast] + 2 Plastoquinone-9 [chloroplast] + 0.00585607 prot_G00178 [chloroplast] + 0.00847227 prot_G00239 [chloroplast] + 0.0043989 prot_G00309 [chloroplast] + 0.00851752 prot_G00338 [chloroplast] + 0.00354605 prot_G00453 [chloroplast] + 0.00411388 prot_G00557 [chloroplast] + 0.0105954 prot_G00719 [chloroplast] + 0.00334461 prot_G00950 [chloroplast] + 0.00747528 prot_G00967 [chloroplast] + 0.0118793 prot_G01598 [chloroplast] + 0.0033811 prot_G01624 [chloroplast] + 0.0170967 prot_G01652 [chloroplast] + 0.0254697 prot_G01688 [chloroplast] + 0.0144323 prot_P56761 [chloroplast] + 0.00342562 prot_P56779 [chloroplast] + 0.00150243 prot_P56781 [chloroplast] + 0.0025454 prot_P56782 [chloroplast] + 0.00239724 prot_P56790 [chloroplast] + 0.00163125 prot_P60129 [chloroplast] + 0.00139477 prot_P61839 [chloroplast] + 0.00161446 prot_P62095 [chloroplast] + 0.00152104 prot_P62100 [chloroplast] + 0.00138054 prot_P62109 [chloroplast] + 0.00172321 prot_P62113 [chloroplast] → O2, oxygen [chloroplast] + 4 H+, proton [thylakoidLumen] + 2 Plastoquinol-9 [chloroplast]. photosystem II (EC 1.10.3.9), encoded by ATZin9_CG10140 and ATZin9_CG10200 and ATZin9_CG10800 and ATZin9_CG10930 and AtCg00070 and AtCg00080 and AtCg00220 and AtCg00270 and AtCg00300 and AtCg00550 and AtCg00560 and AtCg00570 and AtCg00580 and AtCg00690 and AtCg00700 and ATZin9_1G15510 and ATZin9_1G42340 and ATZin9_1G59980 and ATZin9_1G70640 and ATZin9_2G15290 and ATZin9_2G30920 and ATZin9_3G30300 and ATZin9_3G46220 and ATZin9_4G14790.
- 2 H2O, water [chloroplast] + 4 H+, proton [chloroplast] + 4 Photon [chloroplast] + 2 Plastoquinone-9 [chloroplast] + 0.00585607 prot_G00178 [chloroplast] + 0.00847227 prot_G00239 [chloroplast] + 0.0043989 prot_G00309 [chloroplast] + 0.00851752 prot_G00338 [chloroplast] + 0.00354605 prot_G00453 [chloroplast] + 0.00411388 prot_G00557 [chloroplast] + 0.0105954 prot_G00719 [chloroplast] + 0.00334461 prot_G00950 [chloroplast] + 0.00747528 prot_G00967 [chloroplast] + 0.0118793 prot_G01598 [chloroplast] + 0.0033811 prot_G01681 [chloroplast] + 0.0170967 prot_G01684 [chloroplast] + 0.0254697 prot_G01688 [chloroplast] + 0.0144323 prot_P56761 [chloroplast] + 0.00342562 prot_P56779 [chloroplast] + 0.00150243 prot_P56781 [chloroplast] + 0.0025454 prot_P56782 [chloroplast] + 0.00239724 prot_P56790 [chloroplast] + 0.00163125 prot_P60129 [chloroplast] + 0.00139477 prot_P61839 [chloroplast] + 0.00161446 prot_P62095 [chloroplast] + 0.00152104 prot_P62100 [chloroplast] + 0.00138054 prot_P62109 [chloroplast] + 0.00172321 prot_P62113 [chloroplast] → O2, oxygen [chloroplast] + 4 H+, proton [thylakoidLumen] + 2 Plastoquinol-9 [chloroplast]. photosystem II (EC 1.10.3.9), encoded by ATZin9_CG10140 and ATZin9_CG10200 and ATZin9_CG10790 and ATZin9_CG10940 and AtCg00070 and AtCg00080 and AtCg00220 and AtCg00270 and AtCg00300 and AtCg00550 and AtCg00560 and AtCg00570 and AtCg00580 and AtCg00690 and AtCg00700 and ATZin9_1G15510 and ATZin9_1G42340 and ATZin9_1G59980 and ATZin9_1G70640 and ATZin9_2G15290 and ATZin9_2G30920 and ATZin9_3G30300 and ATZin9_3G46220 and ATZin9_4G14790.
- 2 H2O, water [chloroplast] + 4 H+, proton [chloroplast] + 4 Photon [chloroplast] + 2 Plastoquinone-9 [chloroplast] + 0.00585607 prot_G00178 [chloroplast] + 0.00847227 prot_G00239 [chloroplast] + 0.0043989 prot_G00309 [chloroplast] + 0.00851752 prot_G00338 [chloroplast] + 0.00354605 prot_G00453 [chloroplast] + 0.00411388 prot_G00557 [chloroplast] + 0.0105954 prot_G00719 [chloroplast] + 0.00334461 prot_G00950 [chloroplast] + 0.00747528 prot_G00967 [chloroplast] + 0.0230915 prot_G01582 [chloroplast] + 0.0033811 prot_G01624 [chloroplast] + 0.0118793 prot_G01653 [chloroplast] + 0.0170967 prot_G01684 [chloroplast] + 0.0144323 prot_P56761 [chloroplast] + 0.00342562 prot_P56779 [chloroplast] + 0.00150243 prot_P56781 [chloroplast] + 0.0025454 prot_P56782 [chloroplast] + 0.00239724 prot_P56790 [chloroplast] + 0.00163125 prot_P60129 [chloroplast] + 0.00139477 prot_P61839 [chloroplast] + 0.00161446 prot_P62095 [chloroplast] + 0.00152104 prot_P62100 [chloroplast] + 0.00138054 prot_P62109 [chloroplast] + 0.00172321 prot_P62113 [chloroplast] → O2, oxygen [chloroplast] + 4 H+, proton [thylakoidLumen] + 2 Plastoquinol-9 [chloroplast]. photosystem II (EC 1.10.3.9), encoded by ATZin9_CG10040 and ATZin9_CG10440 and ATZin9_CG10790 and ATZin9_CG10800 and AtCg00070 and AtCg00080 and AtCg00220 and AtCg00270 and AtCg00300 and AtCg00550 and AtCg00560 and AtCg00570 and AtCg00580 and AtCg00690 and AtCg00700 and ATZin9_1G15510 and ATZin9_1G42340 and ATZin9_1G59980 and ATZin9_1G70640 and ATZin9_2G15290 and ATZin9_2G30920 and ATZin9_3G30300 and ATZin9_3G46220 and ATZin9_4G14790.
- 2 H2O, water [chloroplast] + 4 H+, proton [chloroplast] + 4 Photon [chloroplast] + 2 Plastoquinone-9 [chloroplast] + 0.00585607 prot_G00178 [chloroplast] + 0.00847227 prot_G00239 [chloroplast] + 0.0043989 prot_G00309 [chloroplast] + 0.00851752 prot_G00338 [chloroplast] + 0.00354605 prot_G00453 [chloroplast] + 0.00411388 prot_G00557 [chloroplast] + 0.0105954 prot_G00719 [chloroplast] + 0.00334461 prot_G00950 [chloroplast] + 0.00747528 prot_G00967 [chloroplast] + 0.0230915 prot_G01582 [chloroplast] + 0.0118793 prot_G01598 [chloroplast] + 0.0170967 prot_G01652 [chloroplast] + 0.0033811 prot_G01680 [chloroplast] + 0.0144323 prot_P56761 [chloroplast] + 0.00342562 prot_P56779 [chloroplast] + 0.00150243 prot_P56781 [chloroplast] + 0.0025454 prot_P56782 [chloroplast] + 0.00239724 prot_P56790 [chloroplast] + 0.00163125 prot_P60129 [chloroplast] + 0.00139477 prot_P61839 [chloroplast] + 0.00161446 prot_P62095 [chloroplast] + 0.00152104 prot_P62100 [chloroplast] + 0.00138054 prot_P62109 [chloroplast] + 0.00172321 prot_P62113 [chloroplast] → O2, oxygen [chloroplast] + 4 H+, proton [thylakoidLumen] + 2 Plastoquinol-9 [chloroplast]. photosystem II (EC 1.10.3.9), encoded by ATZin9_CG10140 and ATZin9_CG10440 and ATZin9_CG10550 and ATZin9_CG10930 and AtCg00070 and AtCg00080 and AtCg00220 and AtCg00270 and AtCg00300 and AtCg00550 and AtCg00560 and AtCg00570 and AtCg00580 and AtCg00690 and AtCg00700 and ATZin9_1G15510 and ATZin9_1G42340 and ATZin9_1G59980 and ATZin9_1G70640 and ATZin9_2G15290 and ATZin9_2G30920 and ATZin9_3G30300 and ATZin9_3G46220 and ATZin9_4G14790.
- 2 H2O, water [chloroplast] + 4 H+, proton [chloroplast] + 4 Photon [chloroplast] + 2 Plastoquinone-9 [chloroplast] + 0.00585607 prot_G00178 [chloroplast] + 0.00847227 prot_G00239 [chloroplast] + 0.0043989 prot_G00309 [chloroplast] + 0.00851752 prot_G00338 [chloroplast] + 0.00354605 prot_G00453 [chloroplast] + 0.00411388 prot_G00557 [chloroplast] + 0.0105954 prot_G00719 [chloroplast] + 0.00334461 prot_G00950 [chloroplast] + 0.00747528 prot_G00967 [chloroplast] + 0.0170967 prot_G01575 [chloroplast] + 0.0230915 prot_G01582 [chloroplast] + 0.0118793 prot_G01598 [chloroplast] + 0.0033811 prot_G01681 [chloroplast] + 0.0144323 prot_P56761 [chloroplast] + 0.00342562 prot_P56779 [chloroplast] + 0.00150243 prot_P56781 [chloroplast] + 0.0025454 prot_P56782 [chloroplast] + 0.00239724 prot_P56790 [chloroplast] + 0.00163125 prot_P60129 [chloroplast] + 0.00139477 prot_P61839 [chloroplast] + 0.00161446 prot_P62095 [chloroplast] + 0.00152104 prot_P62100 [chloroplast] + 0.00138054 prot_P62109 [chloroplast] + 0.00172321 prot_P62113 [chloroplast] → O2, oxygen [chloroplast] + 4 H+, proton [thylakoidLumen] + 2 Plastoquinol-9 [chloroplast]. photosystem II (EC 1.10.3.9), encoded by ATZin9_CG10140 and ATZin9_CG10440 and ATZin9_CG10540 and ATZin9_CG10940 and AtCg00070 and AtCg00080 and AtCg00220 and AtCg00270 and AtCg00300 and AtCg00550 and AtCg00560 and AtCg00570 and AtCg00580 and AtCg00690 and AtCg00700 and ATZin9_1G15510 and ATZin9_1G42340 and ATZin9_1G59980 and ATZin9_1G70640 and ATZin9_2G15290 and ATZin9_2G30920 and ATZin9_3G30300 and ATZin9_3G46220 and ATZin9_4G14790.
- 2 H2O, water [chloroplast] + 4 H+, proton [chloroplast] + 4 Photon [chloroplast] + 2 Plastoquinone-9 [chloroplast] + 0.00585607 prot_G00178 [chloroplast] + 0.00847227 prot_G00239 [chloroplast] + 0.0043989 prot_G00309 [chloroplast] + 0.00851752 prot_G00338 [chloroplast] + 0.00354605 prot_G00453 [chloroplast] + 0.00411388 prot_G00557 [chloroplast] + 0.0105954 prot_G00719 [chloroplast] + 0.00334461 prot_G00950 [chloroplast] + 0.00747528 prot_G00967 [chloroplast] + 0.0118793 prot_G01639 [chloroplast] + 0.0033811 prot_G01668 [chloroplast] + 0.0254697 prot_G01688 [chloroplast] + 0.0170967 prot_G01689 [chloroplast] + 0.0144323 prot_P56761 [chloroplast] + 0.00342562 prot_P56779 [chloroplast] + 0.00150243 prot_P56781 [chloroplast] + 0.0025454 prot_P56782 [chloroplast] + 0.00239724 prot_P56790 [chloroplast] + 0.00163125 prot_P60129 [chloroplast] + 0.00139477 prot_P61839 [chloroplast] + 0.00161446 prot_P62095 [chloroplast] + 0.00152104 prot_P62100 [chloroplast] + 0.00138054 prot_P62109 [chloroplast] + 0.00172321 prot_P62113 [chloroplast] → O2, oxygen [chloroplast] + 4 H+, proton [thylakoidLumen] + 2 Plastoquinol-9 [chloroplast]. photosystem II (EC 1.10.3.9), encoded by ATZin9_CG10200 and ATZin9_CG10320 and ATZin9_CG10330 and ATZin9_CG11200 and AtCg00070 and AtCg00080 and AtCg00220 and AtCg00270 and AtCg00300 and AtCg00550 and AtCg00560 and AtCg00570 and AtCg00580 and AtCg00690 and AtCg00700 and ATZin9_1G15510 and ATZin9_1G42340 and ATZin9_1G59980 and ATZin9_1G70640 and ATZin9_2G15290 and ATZin9_2G30920 and ATZin9_3G30300 and ATZin9_3G46220 and ATZin9_4G14790.
- 2 H2O, water [chloroplast] + 4 H+, proton [chloroplast] + 4 Photon [chloroplast] + 2 Plastoquinone-9 [chloroplast] + 0.00585607 prot_G00178 [chloroplast] + 0.00847227 prot_G00239 [chloroplast] + 0.0043989 prot_G00309 [chloroplast] + 0.00851752 prot_G00338 [chloroplast] + 0.00354605 prot_G00453 [chloroplast] + 0.00411388 prot_G00557 [chloroplast] + 0.0105954 prot_G00719 [chloroplast] + 0.00334461 prot_G00950 [chloroplast] + 0.00747528 prot_G00967 [chloroplast] + 0.0033811 prot_G01628 [chloroplast] + 0.0170967 prot_G01652 [chloroplast] + 0.0118793 prot_G01653 [chloroplast] + 0.0254697 prot_G01688 [chloroplast] + 0.0144323 prot_P56761 [chloroplast] + 0.00342562 prot_P56779 [chloroplast] + 0.00150243 prot_P56781 [chloroplast] + 0.0025454 prot_P56782 [chloroplast] + 0.00239724 prot_P56790 [chloroplast] + 0.00163125 prot_P60129 [chloroplast] + 0.00139477 prot_P61839 [chloroplast] + 0.00161446 prot_P62095 [chloroplast] + 0.00152104 prot_P62100 [chloroplast] + 0.00138054 prot_P62109 [chloroplast] + 0.00172321 prot_P62113 [chloroplast] → O2, oxygen [chloroplast] + 4 H+, proton [thylakoidLumen] + 2 Plastoquinol-9 [chloroplast]. photosystem II (EC 1.10.3.9), encoded by ATZin9_CG10040 and ATZin9_CG10200 and ATZin9_CG10870 and ATZin9_CG10930 and AtCg00070 and AtCg00080 and AtCg00220 and AtCg00270 and AtCg00300 and AtCg00550 and AtCg00560 and AtCg00570 and AtCg00580 and AtCg00690 and AtCg00700 and ATZin9_1G15510 and ATZin9_1G42340 and ATZin9_1G59980 and ATZin9_1G70640 and ATZin9_2G15290 and ATZin9_2G30920 and ATZin9_3G30300 and ATZin9_3G46220 and ATZin9_4G14790.
- 2 H2O, water [chloroplast] + 4 H+, proton [chloroplast] + 4 Photon [chloroplast] + 2 Plastoquinone-9 [chloroplast] + 0.00585607 prot_G00178 [chloroplast] + 0.00847227 prot_G00239 [chloroplast] + 0.0043989 prot_G00309 [chloroplast] + 0.00851752 prot_G00338 [chloroplast] + 0.00354605 prot_G00453 [chloroplast] + 0.00411388 prot_G00557 [chloroplast] + 0.0105954 prot_G00719 [chloroplast] + 0.00334461 prot_G00950 [chloroplast] + 0.00747528 prot_G00967 [chloroplast] + 0.0118793 prot_G01653 [chloroplast] + 0.0170967 prot_G01663 [chloroplast] + 0.0033811 prot_G01681 [chloroplast] + 0.0254697 prot_G01688 [chloroplast] + 0.0144323 prot_P56761 [chloroplast] + 0.00342562 prot_P56779 [chloroplast] + 0.00150243 prot_P56781 [chloroplast] + 0.0025454 prot_P56782 [chloroplast] + 0.00239724 prot_P56790 [chloroplast] + 0.00163125 prot_P60129 [chloroplast] + 0.00139477 prot_P61839 [chloroplast] + 0.00161446 prot_P62095 [chloroplast] + 0.00152104 prot_P62100 [chloroplast] + 0.00138054 prot_P62109 [chloroplast] + 0.00172321 prot_P62113 [chloroplast] → O2, oxygen [chloroplast] + 4 H+, proton [thylakoidLumen] + 2 Plastoquinol-9 [chloroplast]. photosystem II (EC 1.10.3.9), encoded by ATZin9_CG10040 and ATZin9_CG10200 and ATZin9_CG10860 and ATZin9_CG10940 and AtCg00070 and AtCg00080 and AtCg00220 and AtCg00270 and AtCg00300 and AtCg00550 and AtCg00560 and AtCg00570 and AtCg00580 and AtCg00690 and AtCg00700 and ATZin9_1G15510 and ATZin9_1G42340 and ATZin9_1G59980 and ATZin9_1G70640 and ATZin9_2G15290 and ATZin9_2G30920 and ATZin9_3G30300 and ATZin9_3G46220 and ATZin9_4G14790.
- 2 H2O, water [chloroplast] + 4 H+, proton [chloroplast] + 4 Photon [chloroplast] + 2 Plastoquinone-9 [chloroplast] + 0.00585607 prot_G00178 [chloroplast] + 0.00847227 prot_G00239 [chloroplast] + 0.0043989 prot_G00309 [chloroplast] + 0.00851752 prot_G00338 [chloroplast] + 0.00354605 prot_G00453 [chloroplast] + 0.00411388 prot_G00557 [chloroplast] + 0.0105954 prot_G00719 [chloroplast] + 0.00334461 prot_G00950 [chloroplast] + 0.00747528 prot_G00967 [chloroplast] + 0.0118793 prot_G01598 [chloroplast] + 0.0033811 prot_G01624 [chloroplast] + 0.0170967 prot_G01663 [chloroplast] + 0.0254697 prot_G01688 [chloroplast] + 0.0144323 prot_P56761 [chloroplast] + 0.00342562 prot_P56779 [chloroplast] + 0.00150243 prot_P56781 [chloroplast] + 0.0025454 prot_P56782 [chloroplast] + 0.00239724 prot_P56790 [chloroplast] + 0.00163125 prot_P60129 [chloroplast] + 0.00139477 prot_P61839 [chloroplast] + 0.00161446 prot_P62095 [chloroplast] + 0.00152104 prot_P62100 [chloroplast] + 0.00138054 prot_P62109 [chloroplast] + 0.00172321 prot_P62113 [chloroplast] → O2, oxygen [chloroplast] + 4 H+, proton [thylakoidLumen] + 2 Plastoquinol-9 [chloroplast]. photosystem II (EC 1.10.3.9), encoded by ATZin9_CG10140 and ATZin9_CG10200 and ATZin9_CG10800 and ATZin9_CG10860 and AtCg00070 and AtCg00080 and AtCg00220 and AtCg00270 and AtCg00300 and AtCg00550 and AtCg00560 and AtCg00570 and AtCg00580 and AtCg00690 and AtCg00700 and ATZin9_1G15510 and ATZin9_1G42340 and ATZin9_1G59980 and ATZin9_1G70640 and ATZin9_2G15290 and ATZin9_2G30920 and ATZin9_3G30300 and ATZin9_3G46220 and ATZin9_4G14790.
- 2 H2O, water [chloroplast] + 4 H+, proton [chloroplast] + 4 Photon [chloroplast] + 2 Plastoquinone-9 [chloroplast] + 0.00585607 prot_G00178 [chloroplast] + 0.00847227 prot_G00239 [chloroplast] + 0.0043989 prot_G00309 [chloroplast] + 0.00851752 prot_G00338 [chloroplast] + 0.00354605 prot_G00453 [chloroplast] + 0.00411388 prot_G00557 [chloroplast] + 0.0105954 prot_G00719 [chloroplast] + 0.00334461 prot_G00950 [chloroplast] + 0.00747528 prot_G00967 [chloroplast] + 0.0118793 prot_G01598 [chloroplast] + 0.0033811 prot_G01628 [chloroplast] + 0.0170967 prot_G01684 [chloroplast] + 0.0254697 prot_G01688 [chloroplast] + 0.0144323 prot_P56761 [chloroplast] + 0.00342562 prot_P56779 [chloroplast] + 0.00150243 prot_P56781 [chloroplast] + 0.0025454 prot_P56782 [chloroplast] + 0.00239724 prot_P56790 [chloroplast] + 0.00163125 prot_P60129 [chloroplast] + 0.00139477 prot_P61839 [chloroplast] + 0.00161446 prot_P62095 [chloroplast] + 0.00152104 prot_P62100 [chloroplast] + 0.00138054 prot_P62109 [chloroplast] + 0.00172321 prot_P62113 [chloroplast] → O2, oxygen [chloroplast] + 4 H+, proton [thylakoidLumen] + 2 Plastoquinol-9 [chloroplast]. photosystem II (EC 1.10.3.9), encoded by ATZin9_CG10140 and ATZin9_CG10200 and ATZin9_CG10790 and ATZin9_CG10870 and AtCg00070 and AtCg00080 and AtCg00220 and AtCg00270 and AtCg00300 and AtCg00550 and AtCg00560 and AtCg00570 and AtCg00580 and AtCg00690 and AtCg00700 and ATZin9_1G15510 and ATZin9_1G42340 and ATZin9_1G59980 and ATZin9_1G70640 and ATZin9_2G15290 and ATZin9_2G30920 and ATZin9_3G30300 and ATZin9_3G46220 and ATZin9_4G14790.
- 2 H2O, water [chloroplast] + 4 H+, proton [chloroplast] + 4 Photon [chloroplast] + 2 Plastoquinone-9 [chloroplast] + 0.00585607 prot_G00178 [chloroplast] + 0.00847227 prot_G00239 [chloroplast] + 0.0043989 prot_G00309 [chloroplast] + 0.00851752 prot_G00338 [chloroplast] + 0.00354605 prot_G00453 [chloroplast] + 0.00411388 prot_G00557 [chloroplast] + 0.00334461 prot_G00950 [chloroplast] + 0.00721216 prot_G01160 [chloroplast] + 0.0106338 prot_G01351 [chloroplast] + 0.0170967 prot_G01575 [chloroplast] + 0.0230915 prot_G01582 [chloroplast] + 0.0118793 prot_G01629 [chloroplast] + 0.0033811 prot_G01680 [chloroplast] + 0.0144323 prot_P56761 [chloroplast] + 0.00342562 prot_P56779 [chloroplast] + 0.00150243 prot_P56781 [chloroplast] + 0.0025454 prot_P56782 [chloroplast] + 0.00239724 prot_P56790 [chloroplast] + 0.00163125 prot_P60129 [chloroplast] + 0.00139477 prot_P61839 [chloroplast] + 0.00161446 prot_P62095 [chloroplast] + 0.00152104 prot_P62100 [chloroplast] + 0.00138054 prot_P62109 [chloroplast] + 0.00172321 prot_P62113 [chloroplast] → O2, oxygen [chloroplast] + 4 H+, proton [thylakoidLumen] + 2 Plastoquinol-9 [chloroplast]. photosystem II (EC 1.10.3.9), encoded by ATZin9_CG10440 and ATZin9_CG10540 and ATZin9_CG10550 and ATZin9_CG11140 and AtCg00070 and AtCg00080 and AtCg00220 and AtCg00270 and AtCg00300 and AtCg00550 and AtCg00560 and AtCg00570 and AtCg00580 and AtCg00690 and AtCg00700 and ATZin9_1G15510 and ATZin9_1G42340 and ATZin9_1G59980 and ATZin9_1G70640 and ATZin9_2G15290 and ATZin9_2G30920 and ATZin9_3G30300 and ATZin9_4G28790 and ATZin9_5G64690.
- 2 H2O, water [chloroplast] + 4 H+, proton [chloroplast] + 4 Photon [chloroplast] + 2 Plastoquinone-9 [chloroplast] + 0.00585607 prot_G00178 [chloroplast] + 0.00847227 prot_G00239 [chloroplast] + 0.0043989 prot_G00309 [chloroplast] + 0.00851752 prot_G00338 [chloroplast] + 0.00354605 prot_G00453 [chloroplast] + 0.00411388 prot_G00557 [chloroplast] + 0.0105954 prot_G00719 [chloroplast] + 0.00334461 prot_G00950 [chloroplast] + 0.00747528 prot_G00967 [chloroplast] + 0.0118793 prot_G01629 [chloroplast] + 0.0033811 prot_G01668 [chloroplast] + 0.0254697 prot_G01688 [chloroplast] + 0.0170967 prot_G01689 [chloroplast] + 0.0144323 prot_P56761 [chloroplast] + 0.00342562 prot_P56779 [chloroplast] + 0.00150243 prot_P56781 [chloroplast] + 0.0025454 prot_P56782 [chloroplast] + 0.00239724 prot_P56790 [chloroplast] + 0.00163125 prot_P60129 [chloroplast] + 0.00139477 prot_P61839 [chloroplast] + 0.00161446 prot_P62095 [chloroplast] + 0.00152104 prot_P62100 [chloroplast] + 0.00138054 prot_P62109 [chloroplast] + 0.00172321 prot_P62113 [chloroplast] → O2, oxygen [chloroplast] + 4 H+, proton [thylakoidLumen] + 2 Plastoquinol-9 [chloroplast]. photosystem II (EC 1.10.3.9), encoded by ATZin9_CG10200 and ATZin9_CG10320 and ATZin9_CG10330 and ATZin9_CG11140 and AtCg00070 and AtCg00080 and AtCg00220 and AtCg00270 and AtCg00300 and AtCg00550 and AtCg00560 and AtCg00570 and AtCg00580 and AtCg00690 and AtCg00700 and ATZin9_1G15510 and ATZin9_1G42340 and ATZin9_1G59980 and ATZin9_1G70640 and ATZin9_2G15290 and ATZin9_2G30920 and ATZin9_3G30300 and ATZin9_3G46220 and ATZin9_4G14790.
- 2 H2O, water [chloroplast] + 4 H+, proton [chloroplast] + 4 Photon [chloroplast] + 2 Plastoquinone-9 [chloroplast] + 0.00585607 prot_G00178 [chloroplast] + 0.00847227 prot_G00239 [chloroplast] + 0.0043989 prot_G00309 [chloroplast] + 0.00851752 prot_G00338 [chloroplast] + 0.00354605 prot_G00453 [chloroplast] + 0.00411388 prot_G00557 [chloroplast] + 0.0105954 prot_G00719 [chloroplast] + 0.00334461 prot_G00950 [chloroplast] + 0.00747528 prot_G00967 [chloroplast] + 0.0230915 prot_G01582 [chloroplast] + 0.0118793 prot_G01598 [chloroplast] + 0.0170967 prot_G01663 [chloroplast] + 0.0033811 prot_G01680 [chloroplast] + 0.0144323 prot_P56761 [chloroplast] + 0.00342562 prot_P56779 [chloroplast] + 0.00150243 prot_P56781 [chloroplast] + 0.0025454 prot_P56782 [chloroplast] + 0.00239724 prot_P56790 [chloroplast] + 0.00163125 prot_P60129 [chloroplast] + 0.00139477 prot_P61839 [chloroplast] + 0.00161446 prot_P62095 [chloroplast] + 0.00152104 prot_P62100 [chloroplast] + 0.00138054 prot_P62109 [chloroplast] + 0.00172321 prot_P62113 [chloroplast] → O2, oxygen [chloroplast] + 4 H+, proton [thylakoidLumen] + 2 Plastoquinol-9 [chloroplast]. photosystem II (EC 1.10.3.9), encoded by ATZin9_CG10140 and ATZin9_CG10440 and ATZin9_CG10550 and ATZin9_CG10860 and AtCg00070 and AtCg00080 and AtCg00220 and AtCg00270 and AtCg00300 and AtCg00550 and AtCg00560 and AtCg00570 and AtCg00580 and AtCg00690 and AtCg00700 and ATZin9_1G15510 and ATZin9_1G42340 and ATZin9_1G59980 and ATZin9_1G70640 and ATZin9_2G15290 and ATZin9_2G30920 and ATZin9_3G30300 and ATZin9_3G46220 and ATZin9_4G14790.
- 2 H2O, water [chloroplast] + 4 H+, proton [chloroplast] + 4 Photon [chloroplast] + 2 Plastoquinone-9 [chloroplast] + 0.00585607 prot_G00178 [chloroplast] + 0.00847227 prot_G00239 [chloroplast] + 0.0043989 prot_G00309 [chloroplast] + 0.00851752 prot_G00338 [chloroplast] + 0.00354605 prot_G00453 [chloroplast] + 0.00411388 prot_G00557 [chloroplast] + 0.0105954 prot_G00719 [chloroplast] + 0.00334461 prot_G00950 [chloroplast] + 0.00747528 prot_G00967 [chloroplast] + 0.0170967 prot_G01575 [chloroplast] + 0.0230915 prot_G01582 [chloroplast] + 0.0118793 prot_G01598 [chloroplast] + 0.0033811 prot_G01628 [chloroplast] + 0.0144323 prot_P56761 [chloroplast] + 0.00342562 prot_P56779 [chloroplast] + 0.00150243 prot_P56781 [chloroplast] + 0.0025454 prot_P56782 [chloroplast] + 0.00239724 prot_P56790 [chloroplast] + 0.00163125 prot_P60129 [chloroplast] + 0.00139477 prot_P61839 [chloroplast] + 0.00161446 prot_P62095 [chloroplast] + 0.00152104 prot_P62100 [chloroplast] + 0.00138054 prot_P62109 [chloroplast] + 0.00172321 prot_P62113 [chloroplast] → O2, oxygen [chloroplast] + 4 H+, proton [thylakoidLumen] + 2 Plastoquinol-9 [chloroplast]. photosystem II (EC 1.10.3.9), encoded by ATZin9_CG10140 and ATZin9_CG10440 and ATZin9_CG10540 and ATZin9_CG10870 and AtCg00070 and AtCg00080 and AtCg00220 and AtCg00270 and AtCg00300 and AtCg00550 and AtCg00560 and AtCg00570 and AtCg00580 and AtCg00690 and AtCg00700 and ATZin9_1G15510 and ATZin9_1G42340 and ATZin9_1G59980 and ATZin9_1G70640 and ATZin9_2G15290 and ATZin9_2G30920 and ATZin9_3G30300 and ATZin9_3G46220 and ATZin9_4G14790.
- 2 H2O, water [chloroplast] + 4 H+, proton [chloroplast] + 4 Photon [chloroplast] + 2 Plastoquinone-9 [chloroplast] + 0.00585607 prot_G00178 [chloroplast] + 0.00847227 prot_G00239 [chloroplast] + 0.0043989 prot_G00309 [chloroplast] + 0.00851752 prot_G00338 [chloroplast] + 0.00354605 prot_G00453 [chloroplast] + 0.00411388 prot_G00557 [chloroplast] + 0.0105954 prot_G00719 [chloroplast] + 0.00334461 prot_G00950 [chloroplast] + 0.00747528 prot_G00967 [chloroplast] + 0.0033811 prot_G01628 [chloroplast] + 0.0118793 prot_G01653 [chloroplast] + 0.0170967 prot_G01663 [chloroplast] + 0.0254697 prot_G01688 [chloroplast] + 0.0144323 prot_P56761 [chloroplast] + 0.00342562 prot_P56779 [chloroplast] + 0.00150243 prot_P56781 [chloroplast] + 0.0025454 prot_P56782 [chloroplast] + 0.00239724 prot_P56790 [chloroplast] + 0.00163125 prot_P60129 [chloroplast] + 0.00139477 prot_P61839 [chloroplast] + 0.00161446 prot_P62095 [chloroplast] + 0.00152104 prot_P62100 [chloroplast] + 0.00138054 prot_P62109 [chloroplast] + 0.00172321 prot_P62113 [chloroplast] → O2, oxygen [chloroplast] + 4 H+, proton [thylakoidLumen] + 2 Plastoquinol-9 [chloroplast]. photosystem II (EC 1.10.3.9), encoded by ATZin9_CG10040 and ATZin9_CG10200 and ATZin9_CG10860 and ATZin9_CG10870 and AtCg00070 and AtCg00080 and AtCg00220 and AtCg00270 and AtCg00300 and AtCg00550 and AtCg00560 and AtCg00570 and AtCg00580 and AtCg00690 and AtCg00700 and ATZin9_1G15510 and ATZin9_1G42340 and ATZin9_1G59980 and ATZin9_1G70640 and ATZin9_2G15290 and ATZin9_2G30920 and ATZin9_3G30300 and ATZin9_3G46220 and ATZin9_4G14790.
- 2 H2O, water [chloroplast] + 4 H+, proton [chloroplast] + 4 Photon [chloroplast] + 2 Plastoquinone-9 [chloroplast] + 0.00585607 prot_G00178 [chloroplast] + 0.00847227 prot_G00239 [chloroplast] + 0.0043989 prot_G00309 [chloroplast] + 0.00851752 prot_G00338 [chloroplast] + 0.00354605 prot_G00453 [chloroplast] + 0.00411388 prot_G00557 [chloroplast] + 0.0105954 prot_G00719 [chloroplast] + 0.00334461 prot_G00950 [chloroplast] + 0.00747528 prot_G00967 [chloroplast] + 0.0033811 prot_G01624 [chloroplast] + 0.0170967 prot_G01652 [chloroplast] + 0.0118793 prot_G01653 [chloroplast] + 0.0254697 prot_G01688 [chloroplast] + 0.0144323 prot_P56761 [chloroplast] + 0.00342562 prot_P56779 [chloroplast] + 0.00150243 prot_P56781 [chloroplast] + 0.0025454 prot_P56782 [chloroplast] + 0.00239724 prot_P56790 [chloroplast] + 0.00163125 prot_P60129 [chloroplast] + 0.00139477 prot_P61839 [chloroplast] + 0.00161446 prot_P62095 [chloroplast] + 0.00152104 prot_P62100 [chloroplast] + 0.00138054 prot_P62109 [chloroplast] + 0.00172321 prot_P62113 [chloroplast] → O2, oxygen [chloroplast] + 4 H+, proton [thylakoidLumen] + 2 Plastoquinol-9 [chloroplast]. photosystem II (EC 1.10.3.9), encoded by ATZin9_CG10040 and ATZin9_CG10200 and ATZin9_CG10800 and ATZin9_CG10930 and AtCg00070 and AtCg00080 and AtCg00220 and AtCg00270 and AtCg00300 and AtCg00550 and AtCg00560 and AtCg00570 and AtCg00580 and AtCg00690 and AtCg00700 and ATZin9_1G15510 and ATZin9_1G42340 and ATZin9_1G59980 and ATZin9_1G70640 and ATZin9_2G15290 and ATZin9_2G30920 and ATZin9_3G30300 and ATZin9_3G46220 and ATZin9_4G14790.